Starch and sucrose metabolism in an organism or community that the file does not name
Subsystem of SRR9222460.asm1 (Gibbons-Lab/2021_microbiome_course_data), a genome-scale metabolic model of an organism or community that the file does not name. It holds 14 reactions and 13 genes.
The model file names no subsystems; reactions are grouped by the subsystem or pathway that their identifiers have in BiGG, VMH, KEGG or MetaCyc, so a group may be only a fragment of its pathway.

- Cellobiose 6 phosphate C12H21O14P + H2O => D-Glucose 6-phosphate + D-Glucose + 2 H+ in the cytosol. 6PHBG_2, encoded by k141_109_40 or k141_10_34.
- H2O + Alpha,alpha'-Trehalose 6-phosphate <=> D-Fructose + D-Glucose 6-phosphate in the cytosol. Beta-fructofuranosidase, encoded by k141_10_34.
- H2O + Maltose 6'-phosphate <=> D-Glucose 6-phosphate + D-Glucose in the cytosol. Maltose 6  phosphate glucosidase (EC 3.2.1.122), encoded by k141_109_40 or k141_10_34.
- Cellobiose + H2O <=> 2 D-Glucose in the cytosol. Beta-glucosidase (EC 3.2.1.21, 3.2.1.74), encoded by k141_171_71 or k141_28_30.
- ATP + Cellobiose + H2O => ADP + D-Glucose 6-phosphate + D-Glucose + H+ in the cytosol. Beta-glucoside kinase, encoded by k141_96_21.
- H2O + Sucrose 6-phosphate => Beta-D-fructose + D-Glucose 6-phosphate in the cytosol. FFSD_2, encoded by k141_71_12.
- 4 ADPglucose => 4 ADP + Glycogen 4 units linear glucan + 4 H+ in the cytosol. Glycogen synthase  ADPGlc   4 units, encoded by k141_68_14.
- Glycogen 4 units linear glucan => Branching glycogen 4 units in the cytosol. 1 4 alpha glucan branching enzyme  glyg4n   bglyg4n, encoded by k141_68_17.
- Branching glycogen 4 units + 4 Phosphate => 4 D-Glucose 1-phosphate in the cytosol. Glycogen phosphorylase  4 units, encoded by k141_74_25.
- Glycogen 4 units linear glucan + 4 Phosphate => 4 D-Glucose 1-phosphate in the cytosol. Glycogen phosphorylase  4 units, encoded by k141_74_25.
- H2O + Maltose => 2 D-Glucose in the cytosol. Alpha glucosidase (EC 3.2.1.20), encoded by k141_58_100 or k141_58_48.
- Maltose + Phosphate => Beta D Glucose 1 phosphate + D-Glucose in the cytosol. Maltose phosphorylase (EC 2.4.1.8), no gene assigned.
- Beta D Glucose 1 phosphate => D-Glucose 6-phosphate in the cytosol. PGMT_2, encoded by k141_171_86.
- Maltose + Phosphate => H2O + Maltose 6'-phosphate in the cytosol. MNXR86162, encoded by k141_171_31.

Genes: k141_109_40, k141_10_34, k141_171_71, k141_28_30, k141_96_21, k141_71_12, k141_68_17, k141_74_25, k141_68_14, k141_58_100, k141_58_48, k141_171_31, k141_171_86